MetaCyc:L-serine biosynthesis I in an organism or community that the file does not name
Subsystem of Model Exported from COBRA Toolbox (emilpaulitz/PCM), a genome-scale metabolic model of an organism or community that the file does not name. It holds 3 reactions and 6 genes.

1. O-phospho-L-serine phosphohydrolase (R00582), EC 3.1.3.3
   H2O, water + O-Phosphoserine => Orthophosphate + Serine  (chloroplast)
   Genes: ATTul_0_1G27350
   Rhea 21208, 21209; KEGG R00582; MetaNetX MNXR162386

2. 3-Phospho-D-glycerate:NAD+ 2-oxidoreductase (R01513), EC 1.1.1.95
   Nicotinamide adenine dinucleotide + 3-Phosphoglycerate <=> Nicotinamide adenine dinucleotide - reduced + H+, proton + 3-Phosphohydroxypyruvate  (chloroplast)
   Genes: ATTul_0_1G26490 or ATTul_0_3G28630 or ATTul_0_4G41770
   Rhea 12641, 12642; KEGG R01513; MetaNetX MNXR102527

3. 3-Phosphoserine:2-oxoglutarate aminotransferase (R04173), EC 2.6.1.52
   alpha-Ketoglutarate, 2-Oxoglutarate + O-Phosphoserine <=> Glutamate + 3-Phosphohydroxypyruvate  (chloroplast)
   Genes: ATTul_0_2G17810 or ATTul_0_4G43180
   Rhea 14329, 14330; KEGG R04173; MetaNetX MNXR162393